Pathway: Sulfur relay system - Listeria monocytogenes R479a (serotype 1/2a)
KEGG pathway lmr04122
Organism: Listeria monocytogenes R479a (serotype 1/2a) (Prokaryotes > Bacteria > Bacilli > Listeria)
The steps and any description are KEGG's general ones. This genome's genes are matched to them by orthology.
Class: Genetic Information Processing > Folding, sorting and degradation

Ubiquitin and ubiquitin-like proteins (Ubls) are signalling messengers that control many cellular functions, such as cell proliferation, apoptosis, and DNA repair. It is suggested that Ub-protein modification evolved from prokaryotic sulfurtransfer systems. Molybdenum cofactor (Moco) and thiamin are sulfur-containing cofactors whose biosynthesis includes a key sulfur transfer step that uses unique sulfur carrier proteins, MoaD and ThiS. Ubiquitin, MoaD, and ThiS are all structurally related proteins whose C-termini are activated through adenylation by homologous E1-like enzymes. s2T biosynthesis may share similar chemistry with Moco and thiamin synthesis. In Saccharomyces cerevisiae, Urm1 and Uba4 function as part of a ubl protein conjugation system, though they have sequence homology to bacterial sulfur-transfer enzymes and the ability to function in sulfur transfer.

## Interactions and regulation (reference wiring, genes placed by orthology)
* LMR479A_1072 [moaD] binds LMR479A_1076 [moeB].
* LMR479A_1072 [moaD] activates moaE.
* iscSA/iscSB/nifS activates LMR479A_1076 [moeB].
* iscSA/iscSB/nifS activates thiI.

## Genes
* iscSA (LMR479A_1606): cysteine desulfurase involved in tRNA thiolation [K04487; EC 2.8.1.7]
* iscSB (LMR479A_1687): cysteine desulfurase [K04487; EC 2.8.1.7]
* nifS (LMR479A_2132): putative desulfurase involved in iron-sulfur clusters for NAD biosynthesis [K04487; EC 2.8.1.7]
* mnmA (LMR479A_1605): tRNA 2-thiouridylase [K00566; EC 2.8.1.13]
* moaE (LMR479A_1071): Molybdopterin synthase catalytic subunit [K03635; EC 2.8.1.12]
* moaA (LMR479A_1074): Molybdenum cofactor biosynthesis protein A [K03639; EC 4.1.99.22]
* LMR479A_1072: conserved protein of unknown function [K03636]
* LMR479A_1076: conserved protein of unknown function [K21029; EC 2.7.7.80]
* moaC (LMR479A_1073): molybdenum cofactor biosynthesis protein C [K03637; EC 4.6.1.17]
* moaB (LMR479A_1075): Molybdenum cofactor biosynthesis protein B [K03638; EC 2.7.7.75]
* thiI (LMR479A_1686): putative persulfide ATP pyrophosphatase involved in thiamine biosynthesis and tRNA modification [K03151; EC 2.8.1.4]
